One subsystem of MCF7_ecModel (SysBioChalmers/EnzymeConstrained_humanModels), a genome-scale metabolic model of Homo sapiens: 51 reactions and 55 genes.

reaction | equation | compartment | EC | gene rule | PMID
(arm) | ethanol + NAD+ -> pmet_HMR_3905 | cytosol | - | ADHFE1 or PTGR3 or ADH5 | -
(No1) | ethanol [cytosol] + NADP+ [cytosol] + 2.08385e-07 prot_P14550 [extracellular] -> acetaldehyde [cytosol] + H+ [cytosol] + NADPH [cytosol] | several | - | AKR1A1 | -
(arm) | acetaldehyde + H2O + NADP+ -> pmet_HMR_4283 | cytosol | - | ALDH3B1 or ALDH3B2 | -
(No1) | acetate [cytosol] + ATP [cytosol] + CoA [cytosol] + 2.95508e-08 prot_Q9NR19 [extracellular] -> acetyl-CoA [cytosol] + AMP [cytosol] + PPi [cytosol] | several | - | ACSS2 | -
(arm) | acetate + ATP + CoA -> pmet_HMR_4099 | mitochondria | - | ACSS3 or ACSS1 | -
(No1) | acetate [cytosol] + ATP [cytosol] + 2.95508e-08 prot_Q9NR19 [extracellular] -> acetyl adenylate [cytosol] + PPi [cytosol] | several | - | ACSS2 | -
(No1) | acetyl adenylate [cytosol] + CoA [cytosol] + 1.91703e-06 prot_Q9NR19 [extracellular] -> acetyl-CoA [cytosol] + AMP [cytosol] | several | - | ACSS2 | -
(arm) | CoA + NAD+ + pyruvate -> pmet_HMR_4137 | mitochondria | - | DLD or PDHX or PDHA1 or DLAT or PDHB | -
(arm) | H+ + NADH + pyruvate -> pmet_HMR_4281 | peroxisome | - | LDHB or UEVLD | -
(arm) | acetaldehyde + H2O + NAD+ -> pmet_HMR_8357 | mitochondria | - | ALDH3A2 or ALDH1B1 or ALDH9A1 or ALDH7A1 | -
(arm) | ADP + PEP -> pmet_HMR_4358 | cytosol | - | PKM or TMEM54 or HCN3 | -
(No1) | H2O [cytosol] + methylglyoxal [cytosol] + NADP+ [cytosol] + 0.000572492 prot_Q8N4Q0 [extracellular] -> H+ [cytosol] + NADPH [cytosol] + pyruvate [cytosol] | several | - | PTGR3 | -
(arm) | H+ + NADH + pyruvate -> pmet_HMR_4388 | cytosol | - | LDHB or UEVLD | -
(arm) | 2-phospho-D-glycerate -> pmet_HMR_4363 | cytosol | - | ENO1 or ENO3 or ENO2 | -
(arm) | 2-phospho-D-glycerate -> pmet_HMR_4365 | cytosol | - | PGAM1 or BPGM or PGAM4 | -
(arm) | 1,3-bisphospho-D-glycerate + ADP -> pmet_HMR_4368 | cytosol | - | CRISP3 or PGK1 or MIA3 | -
(arm) | 1,3-bisphospho-D-glycerate + H2O -> pmet_HMR_4370 | cytosol | - | ACYP1 or ACYP2 | -
(arm) | 1,3-bisphospho-D-glycerate -> pmet_HMR_4371 | cytosol | - | PGAM1 or BPGM or PGAM4 | -
(No1) | 2,3-bisphospho-D-glycerate [cytosol] + H2O [cytosol] + 0.0750751 prot_P07738 [extracellular] -> 3-phospho-D-glycerate [cytosol] + Pi [cytosol] | several | - | BPGM | -
(reversible) (arm) | 3-phospho-D-glycerate -> pmet_HMR_4365_REV | cytosol | - | PGAM1 or BPGM or PGAM4 | -
(reversible) (arm) | 3-phospho-D-glycerate + ATP -> pmet_HMR_4368_REV | cytosol | - | CRISP3 or PGK1 or MIA3 | -
(arm) | 1,3-bisphospho-D-glycerate + H+ + NADH -> pmet_HMR_4373 | cytosol | - | GAPDHS or GAPDH | -
(arm) | fructose-1,6-bisphosphate + H2O -> pmet_HMR_4377 | cytosol | - | FBP2 or FBP1 | -
(arm) | glucose-1-phosphate -> pmet_HMR_4396 | cytosol | - | PGM1 or PGM5 or PGM2 | -
(No1) | glucose-6-phosphate [endoplasmic reticulum] + H2O [endoplasmic reticulum] + 2.989e-06 prot_Q9BUM1 [extracellular] -> glucose [endoplasmic reticulum] + Pi [endoplasmic reticulum] | several | - | G6PC3 | -
(arm) | lipoamide + pyruvate -> pmet_HMR_6410 | mitochondria | - | PDHA1 or PDHB | -
(No1) | CoA [mitochondria] + S-acetyldihydrolipoamide [mitochondria] + 4.29553e-06 prot_P10515 [extracellular] -> acetyl-CoA [mitochondria] + dihydrolipoamide [mitochondria] | several | - | DLAT | -
(No1) | ethanol [cytosol] + H+ [cytosol] + NADPH [cytosol] + O2 [cytosol] + 1.17702e-05 prot_P05181 [extracellular] -> acetaldehyde [cytosol] + 2 H2O [cytosol] + NADP+ [cytosol] | several | - | CYP2E1 | -
(reversible) (arm) | L-lactate + NAD+ -> pmet_HMR_4281_REV | peroxisome | - | LDHB or UEVLD | -
(reversible) (arm) | L-lactate + NAD+ -> pmet_HMR_4388_REV | cytosol | - | LDHB or UEVLD | -
(reversible) (arm) | H2O + PEP -> pmet_HMR_4363_REV | cytosol | - | ENO1 or ENO3 or ENO2 | -
(reversible) (arm) | fructose-1,6-bisphosphate -> pmet_HMR_4375_REV | cytosol | - | ALDOC or ALDOA | -
(arm) | ATP + fructose-6-phosphate -> pmet_HMR_4379 | cytosol | - | PFKP or PFKL or PFKM or CFAP410 | -
(arm) | fructose-6-phosphate + UTP -> pmet_HMR_4301 | cytosol | - | PFKP or PFKL or PFKM or CFAP410 | -
(arm) | DHAP + erythrose-4-phosphate -> pmet_HMR_4355 | cytosol | - | ALDOC or ALDOA | -
(arm) | DHAP + GAP -> pmet_HMR_4375 | cytosol | - | ALDOC or ALDOA | -
(No1) | fructose-6-phosphate [cytosol] + 8.34168e-08 prot_P06744 [extracellular] -> glucose-6-phosphate [cytosol] | several | - | GPI | -
(reversible) (No1) | glucose-6-phosphate [cytosol] + 8.34168e-08 prot_P06744 [extracellular] -> fructose-6-phosphate [cytosol] | several | - | GPI | -
(reversible) (No1) | fructose-6-phosphate [cytosol] + 8.34168e-08 prot_P06744 [extracellular] -> beta-D-glucose-6-phosphate [cytosol] | several | - | GPI | -
(No1) | beta-D-glucose-6-phosphate [cytosol] + 8.34168e-08 prot_P06744 [extracellular] -> glucose-6-phosphate [cytosol] | several | - | GPI | -
(reversible) (arm) | glucose-6-phosphate -> pmet_HMR_4396_REV | cytosol | - | PGM1 or PGM5 or PGM2 | -
(reversible) (No1) | glucose-6-phosphate [cytosol] + 8.34168e-08 prot_P06744 [extracellular] -> beta-D-glucose-6-phosphate [cytosol] | several | - | GPI | -
(No1) | beta-D-glucose-6-phosphate [cytosol] + 8.34168e-08 prot_P06744 [extracellular] -> fructose-6-phosphate [cytosol] | several | - | GPI | -
(No1) | DHAP [cytosol] + 2.90644e-08 prot_P60174 [extracellular] -> GAP [cytosol] | several | - | TPI1 | -
(reversible) (arm) | GAP + NAD+ + Pi -> pmet_HMR_4373_REV | cytosol | - | GAPDHS or GAPDH | -
(reversible) (No1) | GAP [cytosol] + 2.90644e-08 prot_P60174 [extracellular] -> DHAP [cytosol] | several | - | TPI1 | -
(arm) | ATP + glucose -> pmet_HMR_4394 | cytosol | - | HK1 or ADPGK or HK2 | -
(No1) | beta-D-glucose [cytosol] + 2.31481e-08 prot_Q96C23 [extracellular] -> glucose [cytosol] | several | - | GALM | -
(reversible) (No1) | glucose [cytosol] + 2.31481e-08 prot_Q96C23 [extracellular] -> beta-D-glucose [cytosol] | several | - | GALM | -
(arm) | ATP + beta-D-glucose -> pmet_HMR_7746 | cytosol | - | HK1 or HK2 | -
(No1) | ADP [cytosol] + beta-D-glucose [cytosol] + 2.39464e-06 prot_Q9BRR6 [extracellular] -> AMP [cytosol] + beta-D-glucose-6-phosphate [cytosol] | several | - | ADPGK | -

Subsystem: Glycolysis / Gluconeogenesis